Cardiolipin Biosynthesis CL(a-13:0/i-19:0/i-17:0/i-22:0) (SMP0047726, PW048632)

Organism: Homo sapiens
Category: Disease

Summary
Cardiolipin (CL) is an important component of the inner mitochondrial membrane where it constitutes about 20% of the total lipid composition. It is essential for the optimal function of numerous enzymes that are involved in mitochondrial energy metabolism. (Wikipedia) Cardiolipin biosynthesis occurs mainly in the mitochondria, but there also exists an alternative synthesis route for CDP-diacylglycerol that takes place in the endoplasmic reticulum. This second route may supplement this pathway. All membrane-localized enzymes are coloured dark green in the image. First, dihydroxyacetone phosphate (or glycerone phosphate) from glycolysis is used by the cytosolic enzyme glycerol-3-phosphate dehydrogenase [NAD(+)] to synthesize sn-glycerol 3-phosphate. Second, the mitochondrial outer membrane enzyme glycerol-3-phosphate acyltransferase esterifies an acyl-group to the sn-1 position of sn-glycerol 3-phosphate to form 1-acyl-sn-glycerol 3-phosphate (lysophosphatidic acid or LPA). Third, the enzyme 1-acyl-sn-glycerol-3-phosphate acyltransferase converts LPA into phosphatidic acid (PA or 1,2-diacyl-sn-glycerol 3-phosphate) by esterifying an acyl-group to the sn-2 position of the glycerol backbone. PA is then transferred to the inner mitochondrial membrane to continue cardiolipin synthesis. Fourth, magnesium-dependent phosphatidate cytidylyltransferase catalyzes the conversion of PA into CDP-diacylglycerol. Fifth, CDP-diacylglycerol--glycerol-3-phosphate 3-phosphatidyltransferase synthesizes phosphatidylglycerophosphate (PGP). Sixth, phosphatidylglycerophosphatase and protein-tyrosine phosphatase dephosphorylates PGP to form phosphatidylglycerol (PG). Last, cardiolipin synthase catalyzes the synthesis of cardiolipin by transferring a phosphatidyl group from a second CDP-diacylglycerol to PG. It requires a divalent metal cation cofactor. Newly synthesized cardiolipins undergo remodeling, a process carried out by the enzyme tafazzin. A mutated tafazzin gene disrupts this post-synthetic remodeling and causes Barth syndrome (BTHS), an X-linked human disease (PMID: 16973164). BTHS patients seem to lack acyl specificity and consequently, many potential cardiolipin species can exist (PMID: 16226238).

Proteins
Phosphatidate cytidylyltransferase 2 (CDS2, O95674); Cardiolipin synthase (CRLS1, Q9UJA2); CDP-diacylglycerol--glycerol-3-phosphate 3-phosphatidyltransferase, mitochondrial (PGS1, Q32NB8); Glycerol-3-phosphate acyltransferase 1, mitochondrial (GPAM, Q9HCL2); Glycerol-3-phosphate dehydrogenase [NAD(+)], cytoplasmic (GPD1, P21695); Phosphatidylglycerophosphatase and protein-tyrosine phosphatase 1 (PTPMT1, Q8WUK0); 1-acyl-sn-glycerol-3-phosphate acyltransferase epsilon (AGPAT5, Q9NUQ2)

Metabolites
Anteisotridecanoyl-CoA; CDP-DG(a-13:0/i-19:0); CDP-DG(i-17:0/i-22:0); CL(a-13:0/i-19:0/i-17:0/i-22:0); Coenzyme A; Cytidine monophosphate; Cytidine triphosphate; Dihydroxyacetone phosphate; Glycerol 3-phosphate; Hydrogen Ion; Isononadecanoyl-CoA; LPA(a-13:0/0:0); NAD; NADH; PA(a-13:0/i-19:0); PG(a-13:0/i-19:0); PGP(a-13:0/i-19:0); Phosphate; Pyrophosphate; Water

Reactions
1. NADH + Dihydroxyacetone phosphate + Hydrogen Ion => NAD + Glycerol 3-phosphate; catalyst: Glycerol-3-phosphate dehydrogenase [NAD(+)], cytoplasmic (GPD1)
2. Anteisotridecanoyl-CoA + Glycerol 3-phosphate => Coenzyme A + LPA(a-13:0/0:0); catalyst: Glycerol-3-phosphate acyltransferase 1, mitochondrial (GPAM)
3. LPA(a-13:0/0:0) + Isononadecanoyl-CoA => Coenzyme A + PA(a-13:0/i-19:0); catalyst: 1-acyl-sn-glycerol-3-phosphate acyltransferase epsilon (AGPAT5)
4. Cytidine triphosphate + PA(a-13:0/i-19:0) => CDP-DG(a-13:0/i-19:0) + Pyrophosphate; catalyst: Phosphatidate cytidylyltransferase 2 (CDS2); EC 2.7.7.41
5. CDP-DG(a-13:0/i-19:0) + Glycerol 3-phosphate => Cytidine monophosphate + PGP(a-13:0/i-19:0); catalyst: CDP-diacylglycerol--glycerol-3-phosphate 3-phosphatidyltransferase, mitochondrial (PGS1); EC 2.7.8.5
6. Water + PGP(a-13:0/i-19:0) => PG(a-13:0/i-19:0) + Phosphate; catalyst: Phosphatidylglycerophosphatase and protein-tyrosine phosphatase 1 (PTPMT1)
7. PG(a-13:0/i-19:0) + CDP-DG(i-17:0/i-22:0) => Cytidine monophosphate + CL(a-13:0/i-19:0/i-17:0/i-22:0); catalyst: Cardiolipin synthase (CRLS1)

Linked pathways
Glycolysis via Dihydroxyacetone phosphate

References
PMID 16678169, PMID 21173190, PMID 22409430, PMID 18238778, PMID 16460752, PMID 24549054, PMID 7772607, PMID 14702039, PMID 17974005